A KEGG organism pathway
Organism: Mesorhizobium sp. M9A.F.Ca.ET.002.03.1.2 (Prokaryotes > Bacteria > Alphaproteobacteria > Mesorhizobium)
Projected from a reference pathway through KEGG orthologs, so not all of it need apply to this organism.

Interactions and regulation (reference wiring, genes placed by orthology):
- EJ066_11350 [bjaI]/EJ066_20355 [bjaI] is linked to EJ066_11345 [bjaR1]/EJ066_20350 [bjaR1] via N-(4-Coumaroyl)-L-homoserine lactone.
- EJ066_11345 [bjaR1]/EJ066_20350 [bjaR1] induces expression of EJ066_11350 [bjaI]/EJ066_20355 [bjaI].
- EJ066_13960 [traI] is linked to EJ066_12735 [traR]/EJ066_13955 [traR] via N-(3-Oxooctanoyl)homoserine lactone.
- EJ066_12735 [traR]/EJ066_13955 [traR] induces expression of EJ066_13960 [traI] and trbB group (trbB, trbJ, trbL, trbG, EJ066_14090 [trbC], EJ066_14095 [trbD], EJ066_14100 [trbE], EJ066_14125 [trbI]).
- EJ066_01610 [crp] induces expression of EJ066_02880 [zur].

Genes:
- EJ066_23865: RNA chaperone Hfq [K03666]
- EJ066_08950: 3-deoxy-7-phosphoheptulonate synthase [K01626; EC 2.5.1.54]
- EJ066_22380: 3-deoxy-7-phosphoheptulonate synthase class II [K01626; EC 2.5.1.54]
- EJ066_15615: PhzF family phenazine biosynthesis protein [K06998; EC 5.3.3.17]
- EJ066_26285: PhzF family phenazine biosynthesis protein [K06998; EC 5.3.3.17]
- EJ066_02560: response regulator transcription factor [K07667]
- EJ066_16975: antibiotic biosynthesis monooxygenase [K11530; EC 5.3.1.32]
- EJ066_11350: GNAT family N-acetyltransferase [K18096; EC 2.3.1.228, 2.3.1.229, 2.3.1.-]
- EJ066_20355: GNAT family N-acetyltransferase [K18096; EC 2.3.1.228, 2.3.1.229, 2.3.1.-]
- EJ066_11345: LuxR family transcriptional regulator [K18098]
- EJ066_20350: autoinducer-binding protein [K18098]
- EJ066_13960: conjugal transfer protein TraI [K22955; EC 2.3.1.184]
- EJ066_12735: LuxR family transcriptional regulator [K19732]
- EJ066_13955: LuxR family transcriptional regulator [K19732]
- trbB (EJ066_14085): P-type conjugative transfer ATPase TrbB [K20527; EC 7.4.2.8]
- EJ066_14090: conjugal transfer protein TrbC [K20528]
- EJ066_14095: conjugal transfer protein [K20529]
- EJ066_14100: conjugal transfer protein TrbE [K20530; EC 7.4.2.8]
- trbJ (EJ066_14105): P-type conjugative transfer protein TrbJ [K20266]
- trbL (EJ066_14110): P-type conjugative transfer protein TrbL [K07344]
- trbG (EJ066_14120): P-type conjugative transfer protein TrbG [K20532]
- EJ066_14125: TrbI/VirB10 family protein [K20533]
- EJ066_02350: ABC transporter substrate-binding protein [K02055]
- EJ066_07810: extracellular solute-binding protein [K02055]
- EJ066_10420: extracellular solute-binding protein [K02055]
- EJ066_12595: extracellular solute-binding protein [K02055]
- EJ066_15120: extracellular solute-binding protein [K02055]
- EJ066_17220: extracellular solute-binding protein [K02055]
- EJ066_27765: ABC transporter substrate-binding protein [K02055]
- EJ066_28765: ABC transporter substrate-binding protein [K02055]
- EJ066_02340: ABC transporter permease [K02053]
- EJ066_07820: ABC transporter permease [K02053]
- EJ066_10440: ABC transporter permease [K02053]
- EJ066_12605: ABC transporter permease [K02053]
- EJ066_15130: ABC transporter permease [K02053]
- EJ066_17210: ABC transporter permease [K02053]
- EJ066_27775: ABC transporter permease [K02053]
- EJ066_28775: ABC transporter permease [K02053]
- EJ066_02345: ABC transporter permease subunit [K02054]
- EJ066_07815: ABC transporter permease [K02054]
- EJ066_10435: ABC transporter permease [K02054]
- EJ066_12600: ABC transporter permease [K02054]
- EJ066_15125: ABC transporter permease [K02054]
- EJ066_17215: ABC transporter permease [K02054]
- EJ066_27770: ABC transporter permease [K02054]
- EJ066_28770: ABC transporter permease [K02054]
- EJ066_02335: ABC transporter ATP-binding protein [K02052]
- EJ066_07825: ABC transporter ATP-binding protein [K02052]
- EJ066_10425: ABC transporter ATP-binding protein [K02052]
- EJ066_12610: ABC transporter ATP-binding protein [K02052]
- EJ066_15115: ABC transporter ATP-binding protein [K02052]
- EJ066_17225: ABC transporter ATP-binding protein [K02052]
- EJ066_27760: ABC transporter ATP-binding protein [K02052]
- EJ066_28760: ABC transporter ATP-binding protein [K02052]
- EJ066_01595: ABC transporter substrate-binding protein [K01999]
- EJ066_01840: ABC transporter substrate-binding protein [K01999]
- EJ066_05280: branched-chain amino acid ABC transporter substrate-binding protein [K01999]
- EJ066_08370: ABC transporter substrate-binding protein [K01999]
- EJ066_15195: amino acid ABC transporter substrate-binding protein [K01999]
- EJ066_15260: ABC transporter substrate-binding protein [K01999]
- EJ066_17080: ABC transporter substrate-binding protein [K01999]
- EJ066_18635: branched-chain amino acid ABC transporter substrate-binding protein [K01999]
- EJ066_20320: ABC transporter substrate-binding protein [K01999]
- EJ066_21425: ABC transporter substrate-binding protein [K01999]
- EJ066_21975: ABC transporter substrate-binding protein [K01999]
- EJ066_28005: amino acid ABC transporter substrate-binding protein [K01999]
- EJ066_01590: branched-chain amino acid ABC transporter permease [K01997]
- EJ066_01835: branched-chain amino acid ABC transporter permease [K01997]
- EJ066_05305: branched-chain amino acid ABC transporter permease LivH [K01997]
- EJ066_08375: branched-chain amino acid ABC transporter permease [K01997]
- EJ066_09760: branched-chain amino acid ABC transporter permease [K01997]
- EJ066_15155: branched-chain amino acid ABC transporter permease [K01997]
- EJ066_15250: branched-chain amino acid ABC transporter permease [K01997]
- EJ066_17075: branched-chain amino acid ABC transporter permease [K01997]
- EJ066_20330: branched-chain amino acid ABC transporter permease [K01997]
- EJ066_21990: branched-chain amino acid ABC transporter permease [K01997]
- EJ066_27990: branched-chain amino acid ABC transporter permease [K01997]
- EJ066_01585: branched-chain amino acid ABC transporter permease [K01998]
- EJ066_01830: branched-chain amino acid ABC transporter permease [K01998]
- livM (EJ066_05300): high-affinity branched-chain amino acid ABC transporter permease LivM [K01998]
- EJ066_08380: branched-chain amino acid ABC transporter permease [K01998]
- EJ066_11825: branched-chain amino acid ABC transporter permease [K01998]
- EJ066_15150: branched-chain amino acid ABC transporter permease [K01998]
- EJ066_15255: branched-chain amino acid ABC transporter permease [K01998]
- EJ066_17070: branched-chain amino acid ABC transporter permease [K01998]
- EJ066_20315: branched-chain amino acid ABC transporter ATP-binding protein/permease [K01995, K01998]
- EJ066_21995: branched-chain amino acid ABC transporter permease [K01998]
- EJ066_27985: branched-chain amino acid ABC transporter permease [K01998]
- EJ066_01580: ABC transporter ATP-binding protein [K01995]
- EJ066_01825: ABC transporter ATP-binding protein [K01995]
- EJ066_08385: ABC transporter ATP-binding protein [K01995]
- EJ066_11815: ABC transporter ATP-binding protein [K01995]
- EJ066_15165: ABC transporter ATP-binding protein [K01995]
- EJ066_15265: ABC transporter ATP-binding protein [K01995]
- EJ066_17090: ABC transporter ATP-binding protein [K01995]
- EJ066_21980: ATP-binding cassette domain-containing protein [K01995]
- EJ066_28000: ABC transporter ATP-binding protein [K01995]
- EJ066_01820: ABC transporter ATP-binding protein [K01996]
- EJ066_05290: ABC transporter ATP-binding protein [K01996]
- EJ066_08390: ABC transporter ATP-binding protein [K01996]
- EJ066_11835: ABC transporter ATP-binding protein [K01996]
- EJ066_15160: ABC transporter ATP-binding protein [K01996]
- EJ066_17085: ABC transporter ATP-binding protein [K01996]
- EJ066_20325: ABC transporter ATP-binding protein [K01996]
- EJ066_21985: ABC transporter ATP-binding protein [K01996]
- EJ066_27995: ABC transporter ATP-binding protein [K01996]
- EJ066_14270: LysM peptidoglycan-binding domain-containing protein [K20276]
- EJ066_10555: long-chain-fatty-acid--CoA ligase [K01897; EC 6.2.1.3]
- EJ066_01610: Crp/Fnr family transcriptional regulator [K10914]
- EJ066_02880: transcriptional repressor [K09823]
- ribD (EJ066_20650): bifunctional diaminohydroxyphosphoribosylaminopyrimidine deaminase/5-amino-6-(5-phosphoribosylamino)uracil reductase RibD [K11752; EC 3.5.4.26, 1.1.1.193]
- EJ066_22785: DMT family transporter [K09936]
- EJ066_16950: peptide ABC transporter substrate-binding protein [K15580]
- EJ066_16955: ABC transporter permease subunit [K15581]
- EJ066_16960: ABC transporter permease subunit [K15582]
- EJ066_16965: ABC transporter ATP-binding protein [K10823, K15583]
- EJ066_01435: peptide ABC transporter substrate-binding protein [K02035]
- EJ066_03175: ABC transporter substrate-binding protein [K02035]
- EJ066_08000: ABC transporter substrate-binding protein [K02035]
- EJ066_09545: twin-arginine translocation signal domain-containing protein [K02035]
- EJ066_09565: twin-arginine translocation signal domain-containing protein [K02035]
- EJ066_10875: ABC transporter substrate-binding protein [K02035]
- EJ066_12540: ABC transporter substrate-binding protein [K02035]
- EJ066_12550: ABC transporter substrate-binding protein [K02035]
- EJ066_12630: ABC transporter substrate-binding protein [K02035]
- EJ066_12670: ABC transporter substrate-binding protein [K02035]
- EJ066_12940: ABC transporter substrate-binding protein [K02035]
- EJ066_14365: ABC transporter substrate-binding protein [K02035]
- EJ066_14550: ABC transporter substrate-binding protein [K02035]
- EJ066_20035: ABC transporter substrate-binding protein [K02035]
- EJ066_23615: ABC transporter substrate-binding protein [K02035]
- EJ066_25490: ABC transporter substrate-binding protein [K02035]
- EJ066_27115: ABC transporter substrate-binding protein [K02035]
- EJ066_29330: ABC transporter substrate-binding protein [K02035]
- EJ066_29545: peptide ABC transporter substrate-binding protein [K02035]
- EJ066_30525: ABC transporter substrate-binding protein [K02035]
- EJ066_01430: ABC transporter permease [K02033]
- EJ066_03185: ABC transporter permease [K02033]
- EJ066_07995: ABC transporter permease [K02033]
- EJ066_09560: ABC transporter permease [K02033]
- EJ066_10880: ABC transporter permease [K02033]
- EJ066_12555: ABC transporter permease [K02033]
- EJ066_12635: ABC transporter permease [K02033]
- EJ066_12935: ABC transporter permease [K02033]
- EJ066_14360: ABC transporter permease [K02033]
- EJ066_14545: ABC transporter permease [K02033]
- EJ066_25495: ABC transporter permease [K02033]
- EJ066_27110: ABC transporter permease [K02033]
- EJ066_29550: ABC transporter permease [K02033]
- EJ066_30540: ABC transporter permease [K02033]
- EJ066_01425: ABC transporter permease [K02034]
- EJ066_03190: ABC transporter permease [K02034]
- EJ066_07990: ABC transporter permease [K02034]
- EJ066_09555: ABC transporter permease [K02034]
- EJ066_10885: ABC transporter permease [K02034]
- EJ066_12560: ABC transporter permease [K02034]
- EJ066_12640: ABC transporter permease [K02034]
- EJ066_12930: ABC transporter permease [K02034]
- EJ066_14355: ABC transporter permease [K02034]
- EJ066_14540: ABC transporter permease [K02034]
- EJ066_25500: ABC transporter permease [K02034]
- EJ066_27105: ABC transporter permease [K02034]
- EJ066_29310: ABC transporter permease [K02034]
- EJ066_29555: ABC transporter permease [K02034]
- EJ066_30535: ABC transporter permease [K02034]
- EJ066_01440: ABC transporter ATP-binding protein [K02031]
- EJ066_03195: ABC transporter ATP-binding protein [K02031]
- EJ066_08010: ABC transporter ATP-binding protein [K02031]
- EJ066_09550: ABC transporter ATP-binding protein [K02031]
- EJ066_10890: ABC transporter ATP-binding protein [K02031]
- EJ066_12565: ABC transporter ATP-binding protein [K02031]
- EJ066_12925: ABC transporter ATP-binding protein [K02031]
- EJ066_14350: ABC transporter ATP-binding protein [K02031]
- EJ066_14555: ABC transporter ATP-binding protein [K02031]
- EJ066_25505: ABC transporter ATP-binding protein [K02031]
- EJ066_27100: ABC transporter ATP-binding protein [K02031]
- EJ066_29325: ABC transporter ATP-binding protein [K02031]
- EJ066_29525: ABC transporter ATP-binding protein [K02031]
- EJ066_30530: ABC transporter ATP-binding protein [K02031]
- EJ066_03200: ABC transporter ATP-binding protein [K02032]
- EJ066_10895: ABC transporter ATP-binding protein [K02032]
- EJ066_12650: dipeptide ABC transporter ATP-binding protein [K02032]
- EJ066_14345: ABC transporter ATP-binding protein [K02032]
- EJ066_29320: ABC transporter ATP-binding protein [K02032]
- EJ066_30880: tagatose-bisphosphate aldolase [K01635; EC 4.1.2.40]
- yidC (EJ066_08680): membrane protein insertase YidC [K03217]
- EJ066_08825: protein translocase subunit SecDF [K12257]
- EJ066_21745: protein translocase subunit SecDF [K12257]
- secE (EJ066_24365): preprotein translocase subunit SecE [K03073]
- secG (EJ066_23180): preprotein translocase subunit SecG [K03075]
- secY (EJ066_24190): preprotein translocase subunit SecY [K03076]
- yajC (EJ066_21735): preprotein translocase subunit YajC [K03210]
- secA (EJ066_03455): preprotein translocase subunit SecA [K03070; EC 7.4.2.8]
- ftsY (EJ066_06605): signal recognition particle-docking protein FtsY [K03110]
- secB (EJ066_07210): protein-export chaperone SecB [K03071]
- EJ066_06785: signal recognition particle protein [K03106; EC 3.6.5.4]

The pathway described above: Quorum sensing - Mesorhizobium sp. M9A.F.Ca.ET.002.03.1.2
KEGG pathway mesm02024
Class: Cellular Processes > Cellular community - prokaryotes
